iEKO11_1354 (pascalaldo/bigg_models_data): Folate Metabolism
Organism: an organism or community that the file does not name
9 reactions and 10 genes.

1. Glycolaldehyde dehydrogenase, EC 1.2.1.21
   Glycolaldehyde + H2O + NAD+ => Glycolate + 2 H+ + NADH  (cytosol)
   Genes: EKO11_2403

2. Aminomethyltransferase, EC 2.1.2.10
   H+ + 5-Formyltetrahydrofolate => H2O + 5,10-Methenyltetrahydrofolate  (cytosol)
   Genes: EKO11_0820

3. methenyltetrahydrofolate cyclohydrolase, EC 1.5.1.15, 3.5.4.9
   H2O + 5,10-Methenyltetrahydrofolate <=> H+ + 10-Formyltetrahydrofolate  (cytosol)
   Genes: EKO11_3318

4. formyltetrahydrofolate deformylase, EC 3.5.1.10
   10-Formyltetrahydrofolate + H2O => H+ + 5,6,7,8-Tetrahydrofolate + Formate  (cytosol)
   Genes: EKO11_2620

5. formate-tetrahydrofolate ligase, EC 6.3.4.3
   Formate + ATP + 5,6,7,8-Tetrahydrofolate => 10-Formyltetrahydrofolate + Phosphate + ADP  (cytosol)

6. Glycine Cleavage System, EC 1.4.4.2, 1.8.1.4, 2.1.2.10
   Glycine + 5,6,7,8-Tetrahydrofolate + NAD+ => CO2 + Ammonium + NADH + 5,10-Methylenetetrahydrofolate  (cytosol)
   Genes: EKO11_0827 and EKO11_0828 and EKO11_0826 and EKO11_3800

7. methylenetetrahydrofolate dehydrogenase (NADP), EC 1.5.1.5
   NADP+ + 5,10-Methylenetetrahydrofolate <=> 5,10-Methenyltetrahydrofolate + NADPH  (cytosol)
   Genes: EKO11_3318

8. Tetrahydrofolate aminomethyltransferase, EC 2.1.2.10
   H2O + 5,10-Methenyltetrahydrofolate => H+ + 5-Formyltetrahydrofolate  (cytosol)
   Genes: EKO11_1182

9. 5,10-methylenetetrahydrofolate reductase (NADH), EC 1.5.1.20
   2 H+ + NADH + 5,10-Methylenetetrahydrofolate => 5-Methyltetrahydrofolate + NAD+  (cytosol)
   Genes: EKO11_4370

Genes: EKO11_0820, EKO11_2620, EKO11_2403, EKO11_0827, EKO11_0828, EKO11_0826, EKO11_3800, EKO11_3318, EKO11_4370, EKO11_1182